Cardiolipin Biosynthesis CL(a-13:0/i-17:0/a-25:0/i-21:0) (SMP0046973, PW047879)

Organism: Homo sapiens
Category: Disease

Summary:
Cardiolipin (CL) is an important component of the inner mitochondrial membrane where it constitutes about 20% of the total lipid composition. It is essential for the optimal function of numerous enzymes that are involved in mitochondrial energy metabolism. (Wikipedia) Cardiolipin biosynthesis occurs mainly in the mitochondria, but there also exists an alternative synthesis route for CDP-diacylglycerol that takes place in the endoplasmic reticulum. This second route may supplement this pathway. All membrane-localized enzymes are coloured dark green in the image. First, dihydroxyacetone phosphate (or glycerone phosphate) from glycolysis is used by the cytosolic enzyme glycerol-3-phosphate dehydrogenase [NAD(+)] to synthesize sn-glycerol 3-phosphate. Second, the mitochondrial outer membrane enzyme glycerol-3-phosphate acyltransferase esterifies an acyl-group to the sn-1 position of sn-glycerol 3-phosphate to form 1-acyl-sn-glycerol 3-phosphate (lysophosphatidic acid or LPA). Third, the enzyme 1-acyl-sn-glycerol-3-phosphate acyltransferase converts LPA into phosphatidic acid (PA or 1,2-diacyl-sn-glycerol 3-phosphate) by esterifying an acyl-group to the sn-2 position of the glycerol backbone. PA is then transferred to the inner mitochondrial membrane to continue cardiolipin synthesis. Fourth, magnesium-dependent phosphatidate cytidylyltransferase catalyzes the conversion of PA into CDP-diacylglycerol. Fifth, CDP-diacylglycerol--glycerol-3-phosphate 3-phosphatidyltransferase synthesizes phosphatidylglycerophosphate (PGP). Sixth, phosphatidylglycerophosphatase and protein-tyrosine phosphatase dephosphorylates PGP to form phosphatidylglycerol (PG). Last, cardiolipin synthase catalyzes the synthesis of cardiolipin by transferring a phosphatidyl group from a second CDP-diacylglycerol to PG. It requires a divalent metal cation cofactor. Newly synthesized cardiolipins undergo remodeling, a process carried out by the enzyme tafazzin. A mutated tafazzin gene disrupts this post-synthetic remodeling and causes Barth syndrome (BTHS), an X-linked human disease (PMID: 16973164). BTHS patients seem to lack acyl specificity and consequently, many potential cardiolipin species can exist (PMID: 16226238).

Steps:
1. NADH + Dihydroxyacetone phosphate + Hydrogen Ion => NAD + Glycerol 3-phosphate; enzyme: Glycerol-3-phosphate dehydrogenase [NAD(+)], cytoplasmic (GPD1)
2. Anteisotridecanoyl-CoA + Glycerol 3-phosphate => Coenzyme A + LPA(a-13:0/0:0); enzyme: Glycerol-3-phosphate acyltransferase 1, mitochondrial (GPAM)
3. Isoheptadecanoyl-CoA + LPA(a-13:0/0:0) => Coenzyme A + PA(a-13:0/i-17:0); enzyme: 1-acyl-sn-glycerol-3-phosphate acyltransferase epsilon (AGPAT5)
4. Cytidine triphosphate + PA(a-13:0/i-17:0) => CDP-DG(a-13:0/i-17:0) + Pyrophosphate; enzyme: Phosphatidate cytidylyltransferase 2 (CDS2); EC 2.7.7.41
5. CDP-DG(a-13:0/i-17:0) + Glycerol 3-phosphate => Cytidine monophosphate + PGP(a-13:0/i-17:0); enzyme: CDP-diacylglycerol--glycerol-3-phosphate 3-phosphatidyltransferase, mitochondrial (PGS1); EC 2.7.8.5
6. Water + PGP(a-13:0/i-17:0) => Phosphate + PG(a-13:0/i-17:0); enzyme: Phosphatidylglycerophosphatase and protein-tyrosine phosphatase 1 (PTPMT1)
7. PG(a-13:0/i-17:0) + CDP-DG(a-25:0/i-21:0) => Cytidine monophosphate + CL(a-13:0/i-17:0/a-25:0/i-21:0); enzyme: Cardiolipin synthase (CRLS1)

Linked pathways:
Glycolysis via Dihydroxyacetone phosphate

Proteins:
Phosphatidate cytidylyltransferase 2 (CDS2, O95674); Cardiolipin synthase (CRLS1, Q9UJA2); CDP-diacylglycerol--glycerol-3-phosphate 3-phosphatidyltransferase, mitochondrial (PGS1, Q32NB8); Glycerol-3-phosphate acyltransferase 1, mitochondrial (GPAM, Q9HCL2); Glycerol-3-phosphate dehydrogenase [NAD(+)], cytoplasmic (GPD1, P21695); Phosphatidylglycerophosphatase and protein-tyrosine phosphatase 1 (PTPMT1, Q8WUK0); 1-acyl-sn-glycerol-3-phosphate acyltransferase epsilon (AGPAT5, Q9NUQ2)

Metabolites:
Anteisotridecanoyl-CoA; CDP-DG(a-13:0/i-17:0); CDP-DG(a-25:0/i-21:0); CL(a-13:0/i-17:0/a-25:0/i-21:0); Coenzyme A; Cytidine monophosphate; Cytidine triphosphate; Dihydroxyacetone phosphate; Glycerol 3-phosphate; Hydrogen Ion; Isoheptadecanoyl-CoA; LPA(a-13:0/0:0); NAD; NADH; PA(a-13:0/i-17:0); PG(a-13:0/i-17:0); PGP(a-13:0/i-17:0); Phosphate; Pyrophosphate; Water

References:
PMID 16678169, PMID 21173190, PMID 22409430, PMID 18238778, PMID 16460752, PMID 24549054, PMID 7772607, PMID 14702039, PMID 17974005